Pathway: Peptidoglycan biosynthesis - Brucella suis bv. 2 PT09143
KEGG pathway bsup00550
Organism: Brucella suis bv. 2 PT09143 (Prokaryotes > Bacteria > Alphaproteobacteria > Brucella)
Projected from a reference pathway through KEGG orthologs, so not all of it need apply to this organism.
Class: Metabolism > Glycan biosynthesis and metabolism

Peptidoglycan is a macromolecule made of long aminosugar strands cross-linked by short peptides. It forms the cell wall in bacteria surrounding the cytoplasmic membrane. The glycan strands are typically comprised of repeating N-acetylglucosamine (GlcNAc) and N-acetylmuramic acid (MurNAc) disaccharides. Each MurNAc is linked to a peptide of three to five amino acid residues. Disaccharide subunits are first assembled on the cytoplasmic side of the bacterial membrane on a polyisoprenoid anchor (lipid I and II). Polymerization of disaccharide subunits by transglycosylases and cross-linking of glycan strands by transpeptidases occur on the other side of the membrane. Bacterial cell wall biosynthesis inhibitors form a major class of antibiotics.

Reactions
UDP-N-acetyl-alpha-D-glucosamine => UDP-N-acetyl-3-(1-carboxyvinyl)-D-glucosamine. Phosphoenolpyruvate + UDP-N-acetyl-alpha-D-glucosamine <=> UDP-N-acetyl-3-(1-carboxyvinyl)-D-glucosamine + Orthophosphate (R00660, EC 2.5.1.7). Catalysed by UDP-N-acetylglucosamine 1-carboxyvinyltransferase: murA (BSPT1_I0278).
UDP-N-acetyl-3-(1-carboxyvinyl)-D-glucosamine => UDP-N-acetylmuramate. UDP-N-acetylmuramate + NAD+ <=> UDP-N-acetyl-3-(1-carboxyvinyl)-D-glucosamine + NADH + H+ (R03191, EC 1.3.1.98). Catalysed by UDP-N-acetylmuramate dehydrogenase: murB (BSPT1_I1461).
UDP-N-acetylmuramate => UDP-N-acetylmuramoyl-L-alanine. ATP + UDP-N-acetylmuramate + L-Alanine <=> ADP + Orthophosphate + UDP-N-acetylmuramoyl-L-alanine (R03193, EC 6.3.2.8). Catalysed by UDP-N-acetylmuramate--alanine ligase: BSPT1_I1462.
UDP-N-acetylmuramoyl-L-alanine => UDP-N-acetylmuramoyl-L-alanyl-D-glutamate. ATP + UDP-N-acetylmuramoyl-L-alanine + D-Glutamate <=> ADP + Orthophosphate + UDP-N-acetylmuramoyl-L-alanyl-D-glutamate (R02783, EC 6.3.2.9). Catalysed by UDP-N-acetylmuramoylalanine--D-glutamate ligase: murD (BSPT1_I1465).
UDP-N-acetylmuramoyl-L-alanyl-gamma-D-glutamyl-L-lysine + D-Alanyl-D-alanine => UDPMurNAc(oyl-L-Ala-D-gamma-Glu-L-Lys-D-Ala-D-Ala). ATP + UDP-N-acetylmuramoyl-L-alanyl-gamma-D-glutamyl-L-lysine + D-Alanyl-D-alanine <=> ADP + Orthophosphate + UDPMurNAc(oyl-L-Ala-D-gamma-Glu-L-Lys-D-Ala-D-Ala) (R04573, EC 6.3.2.10). Catalysed by UDP-N-acetylmuramoyl-tripeptide--D-alanyl-D-alanine ligase: BSPT1_I1467.
UDPMurNAc(oyl-L-Ala-D-gamma-Glu-L-Lys-D-Ala-D-Ala) + di-trans,poly-cis-Undecaprenyl phosphate => MurAc(oyl-L-Ala-D-gamma-Glu-L-Lys-D-Ala-D-Ala)-diphospho-undecaprenol. UDPMurNAc(oyl-L-Ala-D-gamma-Glu-L-Lys-D-Ala-D-Ala) + di-trans,poly-cis-Undecaprenyl phosphate <=> UMP + MurAc(oyl-L-Ala-D-gamma-Glu-L-Lys-D-Ala-D-Ala)-diphospho-undecaprenol (R05629, EC 2.7.8.13). Catalysed by phospho-N-acetylmuramoyl-pentapeptide-transferase: BSPT1_I1466.
MurAc(oyl-L-Ala-D-gamma-Glu-L-Lys-D-Ala-D-Ala)-diphospho-undecaprenol => Undecaprenyl-diphospho-N-acetylmuramoyl-(N-acetylglucosamine)-L-alanyl-gamma-D-glutamyl-L-lysyl-D-alanyl-D-alanine. MurAc(oyl-L-Ala-D-gamma-Glu-L-Lys-D-Ala-D-Ala)-diphospho-undecaprenol + UDP-N-acetyl-alpha-D-glucosamine <=> Undecaprenyl-diphospho-N-acetylmuramoyl-(N-acetylglucosamine)-L-alanyl-gamma-D-glutamyl-L-lysyl-D-alanyl-D-alanine + UDP (R05662, EC 2.4.1.227). Catalysed by UDP-N-acetylglucosamine--N-acetylmuramyl-(pentapeptide) pyrophosphoryl-undecaprenol N-acetylglucosamine transferase: murG (BSPT1_I1463).
UDP-N-acetylmuramoyl-L-alanyl-D-glutamate => UDP-N-acetylmuramoyl-L-alanyl-gamma-D-glutamyl-meso-2,6-diaminopimelate. ATP + UDP-N-acetylmuramoyl-L-alanyl-D-glutamate + meso-2,6-Diaminoheptanedioate <=> ADP + Orthophosphate + UDP-N-acetylmuramoyl-L-alanyl-gamma-D-glutamyl-meso-2,6-diaminopimelate (R02788, EC 6.3.2.13). Catalysed by UDP-N-acetylmuramoyl-L-alanyl-D-glutamate--2,6-diaminopimelate ligase: murE (BSPT1_I1468).
UDP-N-acetylmuramoyl-L-alanyl-gamma-D-glutamyl-meso-2,6-diaminopimelate + D-Alanyl-D-alanine => UDP-N-acetylmuramoyl-L-alanyl-D-glutamyl-6-carboxy-L-lysyl-D-alanyl-D-alanine. ATP + UDP-N-acetylmuramoyl-L-alanyl-gamma-D-glutamyl-meso-2,6-diaminopimelate + D-Alanyl-D-alanine <=> ADP + Orthophosphate + UDP-N-acetylmuramoyl-L-alanyl-D-glutamyl-6-carboxy-L-lysyl-D-alanyl-D-alanine (R04617, EC 6.3.2.10). Catalysed by UDP-N-acetylmuramoyl-tripeptide--D-alanyl-D-alanine ligase: BSPT1_I1467.
UDP-N-acetylmuramoyl-L-alanyl-D-glutamyl-6-carboxy-L-lysyl-D-alanyl-D-alanine + di-trans,poly-cis-Undecaprenyl phosphate => Undecaprenyl-diphospho-N-acetylmuramoyl-L-alanyl-D-glutamyl-meso-2,6-diaminopimeloyl-D-alanyl-D-alanine. UDP-N-acetylmuramoyl-L-alanyl-D-glutamyl-6-carboxy-L-lysyl-D-alanyl-D-alanine + di-trans,poly-cis-Undecaprenyl phosphate <=> UMP + Undecaprenyl-diphospho-N-acetylmuramoyl-L-alanyl-D-glutamyl-meso-2,6-diaminopimeloyl-D-alanyl-D-alanine (R05630, EC 2.7.8.13). Catalysed by phospho-N-acetylmuramoyl-pentapeptide-transferase: BSPT1_I1466.
Undecaprenyl-diphospho-N-acetylmuramoyl-L-alanyl-D-glutamyl-meso-2,6-diaminopimeloyl-D-alanyl-D-alanine => Undecaprenyl-diphospho-N-acetylmuramoyl-(N-acetylglucosamine)-L-alanyl-D-glutamyl-meso-2,6-diaminopimeloyl-D-alanyl-D-alanine. Undecaprenyl-diphospho-N-acetylmuramoyl-L-alanyl-D-glutamyl-meso-2,6-diaminopimeloyl-D-alanyl-D-alanine + UDP-N-acetyl-alpha-D-glucosamine <=> Undecaprenyl-diphospho-N-acetylmuramoyl-(N-acetylglucosamine)-L-alanyl-D-glutamyl-meso-2,6-diaminopimeloyl-D-alanyl-D-alanine + UDP (R05032, EC 2.4.1.227). Catalysed by UDP-N-acetylglucosamine--N-acetylmuramyl-(pentapeptide) pyrophosphoryl-undecaprenol N-acetylglucosamine transferase: murG.
UDP-N-acetyl-3-(1-carboxyvinyl)-D-glucosamine => UDP-N-acetylmuramate. UDP-N-acetylmuramate + NADP+ <=> UDP-N-acetyl-3-(1-carboxyvinyl)-D-glucosamine + NADPH + H+ (R03192, EC 1.3.1.98). Catalysed by UDP-N-acetylmuramate dehydrogenase: murB.
D-Alanine <=> D-Alanyl-D-alanine. ATP + 2 D-Alanine <=> ADP + Orthophosphate + D-Alanyl-D-alanine (R01150, EC 6.3.2.4). Catalysed by D-alanine-D-alanine ligase: BSPT1_I1460, BSPT1_I0433.
trans,trans-Farnesyl diphosphate => di-trans,poly-cis-Undecaprenyl diphosphate. trans,trans-Farnesyl diphosphate + 8 Isopentenyl diphosphate <=> di-trans,poly-cis-Undecaprenyl diphosphate + 8 Diphosphate (R06447, EC 2.5.1.31). Catalysed by undecaprenyl diphosphate synthase: uppS (BSPT1_I0552).
di-trans,poly-cis-Undecaprenyl diphosphate => di-trans,poly-cis-Undecaprenyl phosphate. di-trans,poly-cis-Undecaprenyl diphosphate + H2O <=> di-trans,poly-cis-Undecaprenyl phosphate + Orthophosphate (R05627, EC 3.6.1.27). Catalysed by undecaprenyl-diphosphatase: BSPT1_II0994.

Other genes on the map
mtgA (BSPT1_II1209): Monofunctional biosynthetic peptidoglycan transglycosylase [K03814; EC 2.4.99.28]
BSPT1_I0116: Multimodular transpeptidase-transglycosylase [K05366; EC 2.4.99.28, 3.4.16.4]
BSPT1_I0798: Multimodular transpeptidase-transglycosylase [K05366; EC 2.4.99.28, 3.4.16.4]
BSPT1_I1136: Multimodular transpeptidase-transglycosylase [K05366; EC 2.4.99.28, 3.4.16.4]
penA (BSPT1_I1469): Cell division protein FtsI Peptidoglycan synthetase [K03587; EC 3.4.16.4]
BSPT1_I0723: D-alanyl-D-alanine carboxypeptidase [K07258; EC 3.4.16.4]
